Fructose and mannose metabolism - Lactobacillus amylovorus GRL 1112
KEGG pathway lam00051
Organism: Lactobacillus amylovorus GRL 1112 (Prokaryotes > Bacteria > Bacilli > Lactobacillus)
Projected from a reference pathway through KEGG orthologs, so not all of it need apply to this organism.
Class: Metabolism > Carbohydrate metabolism

## Reactions
* D-Fructose 6-phosphate <=> D-Mannose 6-phosphate. D-Mannose 6-phosphate <=> D-Fructose 6-phosphate (R00772, EC 5.3.1.8). Catalysed by mannose-6-phosphate isomerase: LA2_03955.
* D-Fructose => D-Fructose 6-phosphate. ATP + D-Fructose <=> ADP + D-Fructose 6-phosphate (R00760, EC 2.7.1.4). Catalysed by fructokinase: LA2_00075.
* D-Fructose 6-phosphate => D-Fructose 1,6-bisphosphate. ATP + D-Fructose 6-phosphate <=> ADP + D-Fructose 1,6-bisphosphate (R00756, EC 2.7.1.11). Catalysed by 6-phosphofructokinase 1: LA2_04985.
* D-Fructose 1,6-bisphosphate <=> D-Glyceraldehyde 3-phosphate. D-Fructose 1,6-bisphosphate <=> Glycerone phosphate + D-Glyceraldehyde 3-phosphate (R01068, EC 4.1.2.13). Catalysed by fructose-bisphosphate aldolase, class II: LA2_09055.
* D-Glyceraldehyde 3-phosphate <=> Glycerone phosphate (R01015, EC 5.3.1.1). Catalysed by triosephosphate isomerase (TIM): tpiA (LA2_03610).
* D-Fructose 1-phosphate <=> Glycerone phosphate + D-Glyceraldehyde (R02568, EC 4.1.2.13). Catalysed by fructose-bisphosphate aldolase, class II: LA2_09055.
* D-Fructose 1-phosphate => D-Fructose 1,6-bisphosphate. ATP + D-Fructose 1-phosphate <=> ADP + D-Fructose 1,6-bisphosphate (R13203, EC 2.7.1.56). Catalysed by 1-phosphofructokinase: LA2_09950.
* D-Fructose => D-Fructose 1-phosphate. Protein N(pi)-phospho-L-histidine + D-Fructose <=> Protein histidine + D-Fructose 1-phosphate (R03232, EC 2.7.1.202). Catalysed by fructose PTS system EIIBC or EIIC component: LA2_09945.
* D-Mannose => D-Mannose 6-phosphate. Protein N(pi)-phospho-L-histidine + D-Mannose <=> Protein histidine + D-Mannose 6-phosphate (R02630, EC 2.7.1.191). Catalysed by mannose PTS system EIIA component: LA2_09445; mannose PTS system EIIAB component: LA2_02400; mannose PTS system EIIC component: LA2_02405; mannose PTS system EIID component: LA2_02410.
* Fructan => D-Fructose. Fructan(n+1) + H2O <=> D-Fructose + Fructan(n) (R00879, EC 3.2.1.80). Catalysed by fructan beta-fructosidase: LA2_08740.
* D-Sorbitol => Sorbitol 6-phosphate. Protein N(pi)-phospho-L-histidine + D-Sorbitol <=> Protein histidine + Sorbitol 6-phosphate (R05820, EC 2.7.1.198). Catalysed by glucitol/sorbitol PTS system EIIA component: LA2_03385.
* D-Mannitol 1-phosphate <=> D-Fructose 6-phosphate. D-Mannitol 1-phosphate + NAD+ <=> D-Fructose 6-phosphate + NADH + H+ (R00758, EC 1.1.1.17). Catalysed by mannitol-1-phosphate 5-dehydrogenase: LA2_02470.
* Mannitol => D-Mannitol 1-phosphate. Protein N(pi)-phospho-L-histidine + Mannitol <=> Protein histidine + D-Mannitol 1-phosphate (R02704, EC 2.7.1.197). Catalysed by mannitol PTS system EIIA component: LA2_02465; mannitol PTS system EIICBA or EIICB component: LA2_02460.
